AGORA2 Staphylococcus aureus subsp aureus Btn1260: Squalene and cholesterol synthesis
Organism: Staphylococcus aureus subsp aureus Btn1260
5 reactions and 5 genes.

1. Hydroxymethylglutaryl CoA synthase, EC 2.3.3.10
   CoA + H+ + Hydroxymethylglutaryl-CoA <=> Acetoacetyl-CoA + Acetyl-CoA + H2O  (cytosol)
   Genes: SDAG_RS16740

2. Mevalonate Kinase (ATP) Cytosol
   ATP + (R)-mevalonate => (R)-5-phosphonatomevalonate(3-) + ADP + H+  (cytosol)
   Genes: SDAG_RS07255

3. Phosphomevalonate Kinase, Cytosol
   (R)-5-phosphonatomevalonate(3-) + ATP => (R)-5-Diphosphomevalonate + ADP  (cytosol)
   Genes: SDAG_RS07265

4. Diphosphomevalonate Decarboxylase, Cytosol
   (R)-5-Diphosphomevalonate + ATP => ADP + CO2 + Isopentenyl diphosphate + phosphate  (cytosol)
   Genes: SDAG_RS07260

5. Isopentenyl-Diphosphate D-Isomerase, EC 5.3.3.2
   Isopentenyl diphosphate <=> Dimethylallyl diphosphate  (cytosol)
   Genes: SDAG_RS15780

Genes: SDAG_RS07260, SDAG_RS16740, SDAG_RS15780, SDAG_RS07255, SDAG_RS07265